Lysine metabolism in Salmonella enterica subsp enterica serovar Agona str 55 U 08
Subsystem of AGORA2 Salmonella enterica subsp enterica serovar Agona str 55 U 08, a genome-scale metabolic model of Salmonella enterica subsp enterica serovar Agona str 55 U 08, version 2.01. It holds 22 reactions and 24 genes.

- 2-oxoadipate(2-) + CoA + NAD+ => CO2 + glutaryl-CoA(5-) + NADH in the cytosol. 2-oxodipate:lipoamide 2-oxidoreductase(decarboxylating and acceptor-succinylating), encoded by WP_000972961.1.
- N2-Acetyl-L-aminoadipyl-delta-phosphate + NADPH => N2-Acetyl-L-aminoadipate semialdehyde + NADP+ + phosphate in the cytosol. Lysine biosynthesis AAA pathway 2/AcetylCoA to Lysine, encoded by SA55_RS14680 or WP_000799940.1 or WP_001289141.1.
- H2O + Lysopine + NADP+ <=> H+ + L-lysine + NADPH + Pyruvate in the cytosol. N2-(D-1-carboxylethyl)-L-lysine:NADP+ oxidoreductase (L-lysine-forming), encoded by WP_000412193.1 or SA55_RS08415.
- L-lysine <=> (3S)-3,6-Diaminohexanoate in the cytosol. Lysine 2,3-aminomutase (EC 5.4.3.2), encoded by SA55_RS12650.
- H+ + L-lysine => 1,5-Diaminopentane + CO2 in the cytosol. lysine decarboxylase (EC 4.1.1.18), encoded by (WP_000978690.1 or WP_001278580.1) or SA55_RS15575 or SA55_RS24340.
- 1,5-Diaminopentane + 2-Oxoglutarate => L-glutamate + H2O + H+ + Piperideine in the cytosol. Cadaverine aminotranferase, no gene assigned.
- 5-Aminopentanoate + 2-Oxoglutarate <=> L-glutamate + 5-Oxopentanoate in the cytosol. 5-aminopentanoate:2-oxoglutarate aminotransferase (EC 2.6.1.48), no gene assigned.
- 2-Oxoglutarate + N-Succinyl-LL-2,6-diaminoheptanedioate <=> L-glutamate + N-Succinyl-2-L-amino-6-oxoheptanedioate in the cytosol. succinyldiaminopimelate transaminase (EC 2.6.1.17), encoded by 1265663.3.3447_8.peg.
- H2O + NAD+ + 5-Oxopentanoate <=> Glutarate + 2 H+ + NADH in the cytosol. glutarate-semialdehyde:NAD+ oxidoreductase (EC 1.2.1.20), no gene assigned.
- ATP + CoA + Glutarate => ADP + glutaryl-CoA(5-) + phosphate in the cytosol. glutaryl-CoA synthetase (EC 6.2.1.6), no gene assigned.
- 2 H2O + NAD+ + Piperideine => 5-Aminopentanoate + H+ + NADH in the cytosol. Piperideine dehydrogenase (EC 1.5.1), no gene assigned.
- L-lysine <=> D-lysine in the cytosol. Lysine racemase, encoded by SA55_RS07440 or SA55_RS24605.
- D-lysine <=> 2,5-Diaminohexanoate in the cytosol. D-2,6-Diaminohexanoic acid 5,6-aminomutase, encoded by WP_000045270.1.
- L-Aspartate 4-semialdehyde + Pyruvate <=> 4-hydroxy-tetrahydrodipicolinate + H2O + H+ in the cytosol. 4-hydroxy-tetrahydrodipicolinate synthase, encoded by 1265663.3.1876.peg.
- 4-hydroxy-tetrahydrodipicolinate + H+ + NADH <=> H2O + NAD+ + 2,3,4,5-Tetrahydrodipicolinate in the cytosol. 4-hydroxy-tetrahydrodipicolinate reductase, encoded by 1265663.3.1087.peg.
- H2O + Succinyl-CoA + 2,3,4,5-Tetrahydrodipicolinate => CoA + N-Succinyl-2-L-amino-6-oxoheptanedioate in the cytosol. tetrahydrodipicolinate succinylase (EC 2.3.1.117), encoded by 1265663.3.3948.peg.
- H2O + N6-Acetyl-LL-2,6-diaminoheptanedioate <=> LL-2,6-Diaminoheptanedioate + Acetate in the cytosol. N-acetyl-L,L-diaminopimelate deacetylase (EC 3.5.1.47), encoded by 1265663.3.4023_17.peg.
- LL-2,6-Diaminoheptanedioate <=> meso-2,6-Diaminoheptanedioate in the cytosol. diaminopimelate epimerase (EC 5.1.1.7), encoded by SA55_RS24775 or WP_006499198.1.
- meso-2,6-Diaminoheptanedioate + H+ => CO2 + L-lysine in the cytosol. diaminopimelate decarboxylase (EC 4.1.1.20), encoded by 1265663.3.3704_21.peg.
- S-Adenosyl-L-methionine + Peptidyl-L-lysine => Protein N6-Methyl-L-Lysine + S-Adenosyl-L-homocysteine in the cytosol. HMR 6975 (EC 2.1.1.43), encoded by SA55_RS18245.
- Protein N6-Methyl-L-Lysine + S-Adenosyl-L-methionine => Protein N6,N6-dimethyl-L-lysine + S-Adenosyl-L-homocysteine in the cytosol. S-Adenosyl-L-Methionine:Cytochrome-C-L-Lysine N6-Methyltransferase (EC 2.1.1.43), encoded by SA55_RS18245.
- H2O + N-Succinyl-LL-2,6-diaminoheptanedioate => LL-2,6-Diaminoheptanedioate + Succinate in the cytosol. succinyl-diaminopimelate desuccinylase (EC 3.5.1.18), encoded by 1265663.3.1870.peg.